One subsystem of Bacillus timonensis JC401 (AlGepe/BioDataAnalysis), a genome-scale metabolic model of Peptoniphilus timonensis JC401: 9 reactions and 7 genes.

1. Erythrose 4-phosphate dehydrogenase, EC 1.2.1.72
   H2O + NAD+ + D-Erythrose 4-phosphate <-> 2 H+ + NADH + 4-Phospho-D-erythronate  (cytosol)
   Genes: g.23344.CDS.1986

2. Pyridoxine biosynthesis glutamine amidotransferase, EC 2.4.2.-
   L-glutamine + D-ribulose 5-phosphate(2-) + Glyceraldehyde 3-phosphate -> 3 H2O + H+ + phosphate + L-glutamate(1-) + Pyridoxal 5'-phosphate  (cytosol)
   Genes: g.23344.CDS.4272 or g.23344.CDS.4488

3. O-Phospho-4-hydroxy-L-threonine:2-oxoglutarate aminotransferase, EC 2.6.1.52
   L-glutamate(1-) + 2-Oxo-3-hydroxy-4-phosphobutanoate <-> O-Phospho-4-hydroxy-L-threonine + 2-Oxoglutarate  (cytosol)
   Genes: g.23344.CDS.1006

4. 4-Hydroxy-L-threonine synthase, EC 4.2.3.1
   H2O + O-Phospho-4-hydroxy-L-threonine -> 4-Hydroxy-L-threonine + phosphate  (cytosol)
   Genes: g.23344.CDS.1807

5. NAD-dependent threonine 4-phosphate dehydrogenase, EC 1.1.1.262
   NAD+ + O-Phospho-4-hydroxy-L-threonine <-> H+ + NADH + 2-Amino-3-oxo-4-phosphonooxybutyrate  (cytosol)
   Genes: g.23344.CDS.2324 or g.23344.CDS.2324

6. 4-hydroxythreonine-4-phosphate dehydrogenase, EC 1.1.1.262
   H+ + 2-Amino-3-oxo-4-phosphonooxybutyrate -> CO2 + 3-Amino-2-oxopropyl phosphate  (cytosol)
   Genes: g.23344.CDS.2324

7. pyridoxal kinase, reversible, EC 2.7.1.35
   ATP + Pyridoxal <-> H+ + ADP + Pyridoxal 5'-phosphate  (cytosol)
   Genes: g.23344.CDS.1160

8. pyridoxamine kinase, EC 4.2.3.12
   ATP + Pyridoxamine -> H+ + ADP + Pyridoxamine 5'-phosphate  (cytosol)
   Genes: g.23344.CDS.1160

9. pyridoxine kinase, EC 3.4.2.1
   ATP + Pyridoxine -> H+ + ADP + Pyridoxine 5'-phosphate  (cytosol)
   Genes: g.23344.CDS.1160

Subsystem: Vitamin B6 metabolism